Metabolic pathways - Draconibacterium orientale (part 7 of 7)
KEGG pathway dori01100
Organism: Draconibacterium orientale (Prokaryotes > Bacteria > Bacteroidota > Draconibacterium)
Derived from the reference map by orthology, which does not show that the pathway is active here.

## Further reactions
Raffinose <=> Sucrose. Raffinose + H2O <=> D-Galactose + Sucrose (R01103, EC 3.2.1.22). Catalysed by alpha-galactosidase: FH5T_01990, FH5T_04355, FH5T_07615, FH5T_07695.
Melibiose <=> D-Glucose. Melibiose + H2O <=> D-Galactose + D-Glucose (R01101, EC 3.2.1.22). Catalysed by alpha-galactosidase: FH5T_01990, FH5T_04355, FH5T_07615, FH5T_07695.
D-Gal alpha 1->6D-Gal alpha 1->6D-Glucose <=> D-Galactose. D-Gal alpha 1->6D-Gal alpha 1->6D-Glucose + H2O <=> D-Galactose + Melibiose (R05549, EC 3.2.1.22). Catalysed by alpha-galactosidase: FH5T_01990, FH5T_04355, FH5T_07615, FH5T_07695.
Raffinose <=> Stachyose. Stachyose + H2O <=> Raffinose + D-Galactose (R03634, EC 3.2.1.22). Catalysed by alpha-galactosidase: FH5T_01990, FH5T_04355, FH5T_07615, FH5T_07695.
sn-Glycerol 3-phosphate <=> Glycerone phosphate. sn-Glycerol 3-phosphate + NAD+ <=> Glycerone phosphate + NADH + H+ (R00842, EC 1.1.1.94). Catalysed by glycerol-3-phosphate dehydrogenase (NAD(P)+): FH5T_11650.
sn-Glycerol 3-phosphate <=> Glycerone phosphate. sn-Glycerol 3-phosphate + NADP+ <=> Glycerone phosphate + NADPH + H+ (R00844, EC 1.1.1.94). Catalysed by glycerol-3-phosphate dehydrogenase (NAD(P)+): FH5T_11650.
sn-Glycerol 3-phosphate <=> Glycerol. ATP + Glycerol <=> ADP + sn-Glycerol 3-phosphate (R00847, EC 2.7.1.30). Catalysed by glycerol kinase: glpK (FH5T_13505).
sn-Glycerol 3-phosphate <=> Glycerone phosphate. sn-Glycerol 3-phosphate + FAD <=> Glycerone phosphate + FADH2 (R00848, EC 1.1.5.3). Catalysed by glycerol-3-phosphate dehydrogenase: FH5T_13500.
1-Organyl-2-lyso-sn-glycero-3-phosphocholine <=> 1-Radyl-2-acyl-sn-glycero-3-phosphocholine. 1-Radyl-2-acyl-sn-glycero-3-phosphocholine + H2O <=> 1-Organyl-2-lyso-sn-glycero-3-phosphocholine + Carboxylate (R07387, EC 3.1.1.4). Catalysed by phospholipase A1/A2: FH5T_00330.
1,2-Diacyl-sn-glycerol <=> Phosphatidate. ATP + 1,2-Diacyl-sn-glycerol <=> ADP + Phosphatidate (R02240, EC 2.7.1.107). Catalysed by diacylglycerol kinase (ATP): FH5T_15005; diacylglycerol kinase (ATP): FH5T_03895.
N-Acetyl-D-glucosamine 6-phosphate <=> N-Acetylmuramic acid 6-phosphate. (R)-Lactate + N-Acetyl-D-glucosamine 6-phosphate <=> N-Acetylmuramic acid 6-phosphate + H2O (R08555, EC 4.2.1.126). Catalysed by N-acetylmuramic acid 6-phosphate etherase: FH5T_17305.
Lactosylceramide <=> Globotriaosylceramide. H2O + Globotriaosylceramide <=> D-Galactose + Lactosylceramide (R05961, EC 3.2.1.22). Catalysed by alpha-galactosidase: FH5T_01990, FH5T_04355, FH5T_07615, FH5T_07695.
Globotriaosylceramide <=> Globoside. H2O + Globoside <=> N-Acetyl-D-galactosamine + Globotriaosylceramide (R05963, EC 3.2.1.52). Catalysed by hexosaminidase: FH5T_05550, FH5T_10960, FH5T_15260.
GM3 <=> GM2. GM2 + H2O <=> GM3 + N-Acetyl-D-galactosamine (R06004, EC 3.2.1.52). Catalysed by hexosaminidase: FH5T_05550, FH5T_10960, FH5T_15260.
5-Dehydro-4-deoxy-D-glucuronate <=> (4S)-4,6-Dihydroxy-2,5-dioxohexanoate (R04383, EC 5.3.1.17). Catalysed by 4-deoxy-L-threo-5-hexosulose-uronate ketol-isomerase: FH5T_01815.
4-Deoxy-L-threo-hex-4-enopyranuronate <=> 5-Dehydro-4-deoxy-D-glucuronate (R13196, EC 4.2.99.25). Catalysed by unsaturated pyranuronate lyase: FH5T_00780.
CDP-diacylglycerol + Phosphatidylglycerol <=> Cardiolipin. Phosphatidylglycerol + CDP-diacylglycerol <=> Cardiolipin + CMP (R02030, EC 2.7.8.41). Catalysed by cardiolipin synthase (CMP-forming): FH5T_20750.
Cardiolipin <=> Phosphatidylglycerol. 2 Phosphatidylglycerol <=> Cardiolipin + Glycerol (R07390, EC 2.7.8.-). Catalysed by cardiolipin synthase A/B: FH5T_11360.
D-Glucose 6-phosphate <=> D-Glucose. ATP + D-Glucose <=> ADP + D-Glucose 6-phosphate (R00299, EC 2.7.1.1, 2.7.1.2). Catalysed by hexokinase: FH5T_05565; glucokinase: FH5T_07210.
D-Glucose 6-phosphate <=> D-Fructose 6-phosphate (R00771, EC 5.3.1.9). Catalysed by glucose-6-phosphate isomerase: pgi.
D-Ornithine <=> 5-Amino-2-oxopentanoic acid. D-Ornithine + 2-Oxo acid <=> 5-Amino-2-oxopentanoic acid + D-Amino acid (R02459, EC 2.6.1.21). Catalysed by D-alanine transaminase: FH5T_19710.
Lactosylceramide <=> Glucosylceramide. Lactosylceramide + H2O <=> Glucosylceramide + D-Galactose (R03355, EC 3.2.1.23). Catalysed by beta-galactosidase: FH5T_05795, FH5T_07025, FH5T_07470, FH5T_13395, FH5T_14495, FH5T_15250, FH5T_15265, FH5T_15690, FH5T_15715.
Lactosylceramide sulfate <=> Gangliotriaosylceramide-II3 sulfate. Gangliotriaosylceramide-II3 sulfate + H2O <=> Lactosylceramide sulfate + N-Acetyl-D-galactosamine (R12963, EC 3.2.1.52). Catalysed by hexosaminidase: FH5T_05550, FH5T_10960, FH5T_15260.
Glutathione <=> Cys-Gly. Glutathione + H2O <=> Cys-Gly + L-Glutamate (R00494, EC 3.4.19.13). Catalysed by gamma-glutamyltranspeptidase / glutathione hydrolase: FH5T_18810.
Cys-Gly <=> Glycine + L-Cysteine. Cys-Gly + H2O <=> L-Cysteine + Glycine (R00899, EC 3.4.11.1, 3.4.11.2, 3.4.13.-). Catalysed by leucyl aminopeptidase: FH5T_04000; aminopeptidase N: FH5T_19610; dipeptidase D: FH5T_12065.
Glutathione <=> (5-L-Glutamyl)-L-amino acid. Glutathione + L-Amino acid <=> Cys-Gly + (5-L-Glutamyl)-L-amino acid (R01262, EC 2.3.2.2). Catalysed by gamma-glutamyltranspeptidase / glutathione hydrolase: FH5T_18810.
R-S-Glutathione <=> R-S-Cysteinylglycine. R-S-Glutathione + H2O <=> R-S-Cysteinylglycine + L-Glutamate (R03916, EC 2.3.2.2). Catalysed by gamma-glutamyltranspeptidase / glutathione hydrolase: FH5T_18810.
R-S-Cysteinylglycine <=> S-Substituted L-cysteine. R-S-Cysteinylglycine + H2O <=> S-Substituted L-cysteine + Glycine (R04951, EC 3.4.11.1, 3.4.11.2, 3.4.13.-). Catalysed by leucyl aminopeptidase: FH5T_04000; aminopeptidase N: FH5T_19610; dipeptidase D: FH5T_12065.
Glutathione disulfide <=> Glutathione. Hydrogen peroxide + 2 Glutathione <=> Glutathione disulfide + 2 H2O (R00274, EC 1.11.1.9). Catalysed by glutathione peroxidase: FH5T_03130, FH5T_14800, FH5T_16705.
L-Fucose <=> L-Fuculose (R03163, EC 5.3.1.25, 5.3.1.3). Catalysed by L-fucose/D-arabinose isomerase: fucI (FH5T_00930).
L-Fuculose <=> L-Fuculose 1-phosphate. ATP + L-Fuculose <=> ADP + L-Fuculose 1-phosphate (R03241, EC 2.7.1.51). Catalysed by L-fuculokinase: FH5T_00925.
L-Fuculose 1-phosphate <=> Glycerone phosphate. L-Fuculose 1-phosphate <=> Glycerone phosphate + (S)-Lactaldehyde (R02262, EC 4.1.2.17). Catalysed by L-fuculose-phosphate aldolase: FH5T_01020.
L-Fucono-1,5-lactone <=> L-Fuconate. L-Fucono-1,5-lactone + H2O <=> L-Fuconate (R10689, EC 3.1.1.120). Catalysed by L-fucono-1,5-lactonase: FH5T_15485.
4-Hydroxy-2-oxoglutarate <=> Glyoxylate. 4-Hydroxy-2-oxoglutarate <=> Pyruvate + Glyoxylate (R00470, EC 4.1.3.42). Catalysed by 2-dehydro-3-deoxyphosphogluconate aldolase / (4S)-4-hydroxy-2-oxoglutarate aldolase: FH5T_15285.
L-Asparagine <=> L-Aspartate. ATP + L-Aspartate + Ammonia <=> AMP + Diphosphate + L-Asparagine (R00483, EC 6.3.1.1). Catalysed by aspartate--ammonia ligase: FH5T_20035.
L-Asparagine <=> L-Aspartate. L-Asparagine + H2O <=> L-Aspartate + Ammonia (R00485, EC 3.5.1.1). Catalysed by L-asparaginase: FH5T_05405; L-asparaginase / beta-aspartyl-peptidase: FH5T_00160.
L-Asparagine <=> L-Aspartate. ATP + L-Aspartate + L-Glutamine + H2O <=> AMP + Diphosphate + L-Asparagine + L-Glutamate (R00578, EC 6.3.5.4). Catalysed by asparagine synthase (glutamine-hydrolysing): asnB (FH5T_04125).
ITP <=> IDP. ITP + H2O <=> IDP + Orthophosphate (R00719, EC 3.6.1.73). Catalysed by inosine/xanthosine triphosphatase: FH5T_11830.
ITP <=> IMP. ITP + H2O <=> IMP + Diphosphate (R00720, EC 3.6.1.66). Catalysed by XTP/dITP diphosphohydrolase: FH5T_08380.
ITP <=> IDP. ATP + IDP <=> ADP + ITP (R00722, EC 2.7.4.6). Catalysed by nucleoside-diphosphate kinase: FH5T_20085.
D-Sorbitol <=> D-Fructose. D-Sorbitol + NAD+ <=> D-Fructose + NADH + H+ (R00875, EC 1.1.1.14). Catalysed by L-iditol 2-dehydrogenase: FH5T_18265.
Dolichyl phosphate D-mannose <=> GDP-mannose + Dolichyl phosphate. GDP-mannose + Dolichyl phosphate <=> GDP + Dolichyl phosphate D-mannose (R01009, EC 2.4.1.83). Catalysed by dolichol-phosphate mannosyltransferase: FH5T_11420.
Butanoylphosphate <=> Butanoyl-CoA. Butanoyl-CoA + Orthophosphate <=> CoA + Butanoylphosphate (R01174, EC 2.3.1.19). Catalysed by phosphate butyryltransferase: FH5T_20535.
O-Acetyl-L-homoserine <=> L-Homocysteine. O-Acetyl-L-homoserine + Hydrogen sulfide <=> L-Homocysteine + Acetate (R01287, EC 2.5.1.49). Catalysed by O-acetylhomoserine (thiol)-lyase: FH5T_06815, FH5T_19740.
2-Oxosuccinamate <=> Oxaloacetate. 2-Oxosuccinamate + H2O <=> Oxaloacetate + Ammonia (R00348, EC 3.5.1.3). Catalysed by omega-amidase: FH5T_18865.
Acyl-[acyl-carrier protein] <=> trans-2,3-Dehydroacyl-[acyl-carrier protein]. Acyl-[acyl-carrier protein] + NADP+ <=> trans-2,3-Dehydroacyl-[acyl-carrier protein] + NADPH + H+ (R01404, EC 1.3.1.10). Catalysed by enoyl-[acyl-carrier protein] reductase I: FH5T_19435.
1,4-beta-D-Xylan <=> D-Xylose. D-Xylose + 1,4-beta-D-Xylan <=> 1,4-beta-D-Xylan + H2O (R01433, EC 3.2.1.37). Catalysed by xylan 1,4-beta-xylosidase: FH5T_02215, FH5T_02370, FH5T_02585, FH5T_02610, FH5T_13255, FH5T_15600.
D-Xylose <=> D-Xylulose (R01432, EC 5.3.1.5). Catalysed by xylose isomerase: FH5T_14625.
Cob(I)alamin <=> Cobamide coenzyme. ATP + Cob(I)alamin <=> Triphosphate + Cobamide coenzyme (R01492, EC 2.5.1.17). Catalysed by cob(I)alamin adenosyltransferase: FH5T_00460, FH5T_19690; cob(I)alamin adenosyltransferase: FH5T_07650, FH5T_14890.
Deoxycytidine <=> dCMP. dCMP + H2O <=> Deoxycytidine + Orthophosphate (R01664, EC 3.1.3.5). Catalysed by 5'-nucleotidase: FH5T_14195; 5'/3'-nucleotidase: FH5T_03035.
Deoxycytidine <=> dCMP. ATP + Deoxycytidine <=> ADP + dCMP (R01666, EC 2.7.1.74). Catalysed by deoxyadenosine/deoxycytidine kinase: FH5T_03570.
Butanoylphosphate <=> Butanoic acid. ATP + Butanoic acid <=> ADP + Butanoylphosphate (R01688, EC 2.7.2.7). Catalysed by butyrate kinase: FH5T_20530.
Pyridoxal <=> Pyridoxamine. Pyridoxamine + H2O + Oxygen <=> Pyridoxal + Ammonia + Hydrogen peroxide (R01710, EC 1.4.3.5). Catalysed by pyridoxamine 5'-phosphate oxidase: FH5T_16715.
Pyridoxal <=> Pyridoxine. Pyridoxine + Oxygen <=> Pyridoxal + Hydrogen peroxide (R01711, EC 1.4.3.5). Catalysed by pyridoxamine 5'-phosphate oxidase: FH5T_16715.
(R)-S-Lactoylglutathione <=> (R)-Lactate. (R)-S-Lactoylglutathione + H2O <=> Glutathione + (R)-Lactate (R01736, EC 3.1.2.6). Catalysed by hydroxyacylglutathione hydrolase: FH5T_12380.
O-Acetyl-L-homoserine <=> L-Homoserine. Acetyl-CoA + L-Homoserine <=> CoA + O-Acetyl-L-homoserine (R01776, EC 2.3.1.31). Catalysed by homoserine O-succinyltransferase/O-acetyltransferase: FH5T_19735.
D-Glucosamine <=> D-Glucosamine 6-phosphate. ATP + D-Glucosamine <=> ADP + D-Glucosamine 6-phosphate (R01961, EC 2.7.1.1). Catalysed by hexokinase: FH5T_05565.
O-Acetyl-L-homoserine <=> L-Homocysteine. O-Acetyl-L-homoserine + Thiosulfate + Thioredoxin + H+ <=> L-Homocysteine + Sulfite + Thioredoxin disulfide + Acetate (R02026). Catalysed by O-acetylhomoserine (thiol)-lyase: FH5T_06815, FH5T_19740.
Arachidonate <=> Phosphatidylcholine. Phosphatidylcholine + H2O <=> 1-Acyl-sn-glycero-3-phosphocholine + Arachidonate (R01317, EC 3.1.1.4). Catalysed by phospholipase A1/A2: FH5T_00330.
Nicotinamide-beta-riboside <=> Nicotinamide. Nicotinamide-beta-riboside + Orthophosphate <=> Nicotinamide + alpha-D-Ribose 1-phosphate (R02294, EC 2.4.2.1). Catalysed by purine-nucleoside phosphorylase: FH5T_11310.
Nicotinamide-beta-riboside <=> Nicotinamide D-ribonucleotide. Nicotinamide D-ribonucleotide + H2O <=> Nicotinamide-beta-riboside + Orthophosphate (R02323, EC 3.1.3.5). Catalysed by 5'-nucleotidase: FH5T_14195; 5'/3'-nucleotidase: FH5T_03035.
Nicotinamide D-ribonucleotide <=> NAD+. ATP + Nicotinamide D-ribonucleotide <=> Diphosphate + NAD+ (R00137, EC 2.7.7.18). Catalysed by nicotinate-nucleotide adenylyltransferase: FH5T_09880.
L-Rhamnose <=> L-Rhamnulose (R02437, EC 5.3.1.14). Catalysed by L-rhamnose isomerase: FH5T_01030.
L-Rhamnulose 1-phosphate <=> Glycerone phosphate. L-Rhamnulose 1-phosphate <=> Glycerone phosphate + (S)-Lactaldehyde (R02263, EC 4.1.2.19). Catalysed by rhamnulose-1-phosphate aldolase: FH5T_00920.
Deoxycytidine <=> Deoxyuridine. Deoxycytidine + H2O <=> Deoxyuridine + Ammonia (R02485, EC 3.5.4.5). Catalysed by cytidine deaminase: FH5T_03480.
Deoxyuridine <=> dUMP. ATP + Deoxyuridine <=> ADP + dUMP (R02099, EC 2.7.1.21). Catalysed by thymidine kinase: FH5T_12475.
Deoxyuridine <=> dUMP. dUMP + H2O <=> Deoxyuridine + Orthophosphate (R02102, EC 3.1.3.5). Catalysed by 5'-nucleotidase: FH5T_14195; 5'/3'-nucleotidase: FH5T_03035.
Deoxyuridine <=> Uracil. Deoxyuridine + Orthophosphate <=> Uracil + 2-Deoxy-D-ribose 1-phosphate (R02484, EC 2.4.2.3, 2.4.2.1). Catalysed by uridine phosphorylase: FH5T_20280; purine-nucleoside phosphorylase: FH5T_11310.
(R)-S-Lactoylglutathione <=> Methylglyoxal. (R)-S-Lactoylglutathione <=> Glutathione + Methylglyoxal (R02530, EC 4.4.1.5). Catalysed by lactoylglutathione lyase: FH5T_09440.
beta-D-Fructose 6-phosphate <=> alpha-D-Glucose 6-phosphate. alpha-D-Glucose 6-phosphate <=> beta-D-Fructose 6-phosphate (R02740, EC 5.3.1.9). Catalysed by glucose-6-phosphate isomerase: pgi.
2-Deoxy-D-ribose 5-phosphate <=> D-Glyceraldehyde 3-phosphate. 2-Deoxy-D-ribose 5-phosphate <=> D-Glyceraldehyde 3-phosphate + Acetaldehyde (R01066, EC 4.1.2.4). Catalysed by deoxyribose-phosphate aldolase: FH5T_03200, FH5T_05475.
3-Oxoacyl-[acyl-carrier protein] <=> (3R)-3-Hydroxyacyl-[acyl-carrier protein]. (3R)-3-Hydroxyacyl-[acyl-carrier protein] + NADP+ <=> 3-Oxoacyl-[acyl-carrier protein] + NADPH + H+ (R02767, EC 1.1.1.100). Catalysed by 3-oxoacyl-[acyl-carrier protein] reductase: FH5T_19110, FH5T_20855.
(3R)-3-Hydroxyacyl-[acyl-carrier protein] <=> trans-2,3-Dehydroacyl-[acyl-carrier protein]. (3R)-3-Hydroxyacyl-[acyl-carrier protein] <=> trans-2,3-Dehydroacyl-[acyl-carrier protein] + H2O (R10208, EC 4.2.1.59). Catalysed by UDP-3-O-[3-hydroxymyristoyl] N-acetylglucosamine deacetylase / 3-hydroxyacyl-[acyl-carrier-protein] dehydratase: FH5T_05050.
UDP-N-acetylmuramoyl-L-alanine <=> UDP-N-acetylmuramoyl-L-alanyl-D-glutamate. ATP + UDP-N-acetylmuramoyl-L-alanine + D-Glutamate <=> ADP + Orthophosphate + UDP-N-acetylmuramoyl-L-alanyl-D-glutamate (R02783, EC 6.3.2.9). Catalysed by UDP-N-acetylmuramoylalanine--D-glutamate ligase: FH5T_11900.
UDP-N-acetylmuramoyl-L-alanyl-gamma-D-glutamyl-L-lysine <=> UDPMurNAc(oyl-L-Ala-D-gamma-Glu-L-Lys-D-Ala-D-Ala). ATP + UDP-N-acetylmuramoyl-L-alanyl-gamma-D-glutamyl-L-lysine + D-Alanyl-D-alanine <=> ADP + Orthophosphate + UDPMurNAc(oyl-L-Ala-D-gamma-Glu-L-Lys-D-Ala-D-Ala) (R04573, EC 6.3.2.10). Catalysed by Alr-MurF fusion protein: FH5T_12470; UDP-N-acetylmuramoyl-tripeptide--D-alanyl-D-alanine ligase: FH5T_05700.
UDPMurNAc(oyl-L-Ala-D-gamma-Glu-L-Lys-D-Ala-D-Ala) <=> MurAc(oyl-L-Ala-D-gamma-Glu-L-Lys-D-Ala-D-Ala)-diphospho-undecaprenol. UDPMurNAc(oyl-L-Ala-D-gamma-Glu-L-Lys-D-Ala-D-Ala) + di-trans,poly-cis-Undecaprenyl phosphate <=> UMP + MurAc(oyl-L-Ala-D-gamma-Glu-L-Lys-D-Ala-D-Ala)-diphospho-undecaprenol (R05629, EC 2.7.8.13). Catalysed by phospho-N-acetylmuramoyl-pentapeptide-transferase: FH5T_11895.
MurAc(oyl-L-Ala-D-gamma-Glu-L-Lys-D-Ala-D-Ala)-diphospho-undecaprenol <=> Undecaprenyl-diphospho-N-acetylmuramoyl-(N-acetylglucosamine)-L-alanyl-gamma-D-glutamyl-L-lysyl-D-alanyl-D-alanine. MurAc(oyl-L-Ala-D-gamma-Glu-L-Lys-D-Ala-D-Ala)-diphospho-undecaprenol + UDP-N-acetyl-alpha-D-glucosamine <=> Undecaprenyl-diphospho-N-acetylmuramoyl-(N-acetylglucosamine)-L-alanyl-gamma-D-glutamyl-L-lysyl-D-alanyl-D-alanine + UDP (R05662, EC 2.4.1.227). Catalysed by UDP-N-acetylglucosamine--N-acetylmuramyl-(pentapeptide) pyrophosphoryl-undecaprenol N-acetylglucosamine transferase: FH5T_11910.
XTP <=> Xanthosine 5'-phosphate. XTP + H2O <=> Xanthosine 5'-phosphate + Diphosphate (R02720, EC 3.6.1.66). Catalysed by XTP/dITP diphosphohydrolase: FH5T_08380.
Pantetheine <=> Pantetheine 4'-phosphate. ATP + Pantetheine <=> ADP + Pantetheine 4'-phosphate (R02971, EC 2.7.1.33). Catalysed by type III pantothenate kinase: FH5T_06145, FH5T_08970.
UDP-N-acetylmuramoyl-L-alanine <=> UDP-N-acetylmuramate. ATP + UDP-N-acetylmuramate + L-Alanine <=> ADP + Orthophosphate + UDP-N-acetylmuramoyl-L-alanine (R03193, EC 6.3.2.8). Catalysed by UDP-N-acetylmuramate--alanine ligase: FH5T_11915.
2-Carboxy-2,5-dihydro-5-oxofuran-2-acetate <=> 2-Oxo-2,3-dihydrofuran-5-acetate. 2-Carboxy-2,5-dihydro-5-oxofuran-2-acetate <=> 2-Oxo-2,3-dihydrofuran-5-acetate + CO2 (R03470, EC 4.1.1.44). Catalysed by 4-carboxymuconolactone decarboxylase: FH5T_18130.
3'-AMP <=> Adenosine. 3'-AMP + H2O <=> Adenosine + Orthophosphate (R01562, EC 3.1.3.6). Catalysed by 5'/3'-nucleotidase: FH5T_03035.
3'-UMP <=> Uridine. 3'-UMP + H2O <=> Uridine + Orthophosphate (R01877, EC 3.1.3.6). Catalysed by 5'/3'-nucleotidase: FH5T_03035.
Carbamate <=> Carbamoyl phosphate. ATP + Carbamate <=> ADP + Carbamoyl phosphate (R01395, EC 2.7.2.2, 6.3.5.5). Catalysed by carbamate kinase: FH5T_21320; carbamoyl-phosphate synthase large subunit: FH5T_10090; carbamoyl-phosphate synthase small subunit: FH5T_10080.
D-Allose 6-phosphate <=> D-Allulose 6-phosphate (R09030, EC 5.3.1.6). Catalysed by ribose 5-phosphate isomerase B: FH5T_07855.
L-Selenocysteine <=> L-Alanine + Hydrogen selenide. L-Selenocysteine + Reduced acceptor <=> Hydrogen selenide + L-Alanine + Acceptor (R03599, EC 4.4.1.16). Catalysed by cysteine desulfurase / selenocysteine lyase: FH5T_05080.
Hydrogen selenide <=> Selenophosphoric acid. ATP + Hydrogen selenide + H2O <=> AMP + Selenophosphoric acid + Orthophosphate (R03595, EC 2.7.9.3). Catalysed by selenide, water dikinase: FH5T_00245.
Linoleate <=> Phosphatidylcholine. Phosphatidylcholine + H2O <=> 1-Acyl-sn-glycero-3-phosphocholine + Linoleate (R07064, EC 3.1.1.4). Catalysed by phospholipase A1/A2: FH5T_00330.
Glutaminyl-tRNA <=> L-Glutamine. ATP + L-Glutamine + tRNA(Gln) <=> AMP + Diphosphate + Glutaminyl-tRNA (R03652, EC 6.1.1.18). Catalysed by glutaminyl-tRNA synthetase: FH5T_12005.
3'-CMP <=> Cytidine. 3'-CMP + H2O <=> Cytidine + Orthophosphate (R02370, EC 3.1.3.6). Catalysed by 5'/3'-nucleotidase: FH5T_03035.
Globoside <=> alpha-D-Galactosyl-(1->4)-beta-D-galactosyl-(1->4)-beta-D-glucosyl-(1<->1)-ceramide. alpha-D-Galactosyl-(1->4)-beta-D-galactosyl-(1->4)-beta-D-glucosyl-(1<->1)-ceramide + N-Acetyl-D-galactosamine <=> Globoside + H2O (R04184, EC 3.2.1.52). Catalysed by hexosaminidase: FH5T_05550, FH5T_10960, FH5T_15260.
alpha-D-Galactosyl-(1->4)-beta-D-galactosyl-(1->4)-beta-D-glucosyl-(1<->1)-ceramide <=> Lactosylceramide. alpha-D-Galactosyl-(1->4)-beta-D-galactosyl-(1->4)-beta-D-glucosyl-(1<->1)-ceramide + H2O <=> D-Galactose + Lactosylceramide (R03618, EC 3.2.1.22). Catalysed by alpha-galactosidase: FH5T_01990, FH5T_04355, FH5T_07615, FH5T_07695.
N-Acetyl-D-galactosaminyl-(N-acetylneuraminyl)-D-galactosyl-D-glucosylceramide <=> GM3. N-Acetyl-D-galactosaminyl-(N-acetylneuraminyl)-D-galactosyl-D-glucosylceramide + H2O <=> GM3 + N-Acetyl-D-galactosamine (R04586, EC 3.2.1.52). Catalysed by hexosaminidase: FH5T_05550, FH5T_10960, FH5T_15260.
GM3 <=> Lactosylceramide. Lactosylceramide + N-Acetylneuraminate <=> GM3 + H2O (R03491, EC 3.2.1.18). Catalysed by sialidase-1: FH5T_13900.
5-Hydroxykynurenamine <=> 5-Hydroxykynurenine. 5-Hydroxykynurenamine + CO2 <=> 5-Hydroxykynurenine (R04909, EC 4.1.1.28). Catalysed by aromatic-L-amino-acid/L-tryptophan decarboxylase: FH5T_14760.
L-Selenocystathionine <=> Selenohomocysteine. L-Selenocystathionine + H2O <=> Selenohomocysteine + Ammonia + Pyruvate (R04941, EC 4.4.1.13). Catalysed by cysteine-S-conjugate beta-lyase: FH5T_10355.
Selenohomocysteine <=> L-Selenomethionine. Selenohomocysteine + 5-Methyltetrahydropteroyltri-L-glutamate <=> L-Selenomethionine + Tetrahydropteroyltri-L-glutamate (R09365, EC 2.1.1.13). Catalysed by 5-methyltetrahydrofolate--homocysteine methyltransferase: FH5T_06675.
L-Selenomethionine <=> Selenomethionyl-tRNA(Met). ATP + L-Selenomethionine + tRNA(Met) <=> AMP + Diphosphate + Selenomethionyl-tRNA(Met) (R04773, EC 6.1.1.10). Catalysed by methionyl-tRNA synthetase: FH5T_10545.
D-Urobilinogen <=> Bilirubin beta-diglucuronide. Bilirubin beta-diglucuronide + 2 H2O + 3 Reduced acceptor <=> D-Urobilinogen + 2 D-Glucuronate + 3 Acceptor (R04979, EC 3.2.1.31). Catalysed by beta-glucuronidase: FH5T_00940.
GA2 <=> Lactosylceramide. GA2 + H2O <=> Lactosylceramide + N-Acetyl-D-galactosamine (R03492, EC 3.2.1.52). Catalysed by hexosaminidase: FH5T_05550, FH5T_10960, FH5T_15260.
Guanosine 3'-phosphate <=> Guanosine. Guanosine 3'-phosphate + H2O <=> Guanosine + Orthophosphate (R02148, EC 3.1.3.6). Catalysed by 5'/3'-nucleotidase: FH5T_03035.
cis-2-Chloro-4-carboxymethylenebut-2-en-1,4-olide <=> 2-Chloromaleylacetate. cis-2-Chloro-4-carboxymethylenebut-2-en-1,4-olide + H2O <=> 2-Chloromaleylacetate (R05511, EC 3.1.1.45). Catalysed by carboxymethylenebutenolidase: FH5T_14485.
Sorbitol 6-phosphate <=> Sorbose 1-phosphate. Sorbitol 6-phosphate + NADP+ <=> Sorbose 1-phosphate + NADPH + H+ (R03234, EC 1.1.1.-). Catalysed by L-sorbose 1-phosphate reductase: FH5T_00985.
L-Allothreonine <=> Glycine. L-Allothreonine <=> Glycine + Acetaldehyde (R06171, EC 4.1.2.48). Catalysed by threonine aldolase: FH5T_16690.
1-(1-Alkenyl)-sn-glycero-3-phosphoethanolamine <=> O-1-Alk-1-enyl-2-acyl-sn-glycero-3-phosphoethanolamine. O-1-Alk-1-enyl-2-acyl-sn-glycero-3-phosphoethanolamine + H2O <=> 1-(1-Alkenyl)-sn-glycero-3-phosphoethanolamine + Carboxylate (R07379, EC 3.1.1.4). Catalysed by phospholipase A1/A2: FH5T_00330.
(R)-Lipoate <=> Lipoyl-AMP. ATP + (R)-Lipoate <=> Diphosphate + Lipoyl-AMP (R07770, EC 6.3.1.20). Catalysed by lipoate---protein ligase: FH5T_10280.
4-Fluoromuconolactone <=> 2-Maleylacetate. 4-Fluoromuconolactone + H2O <=> 2-Maleylacetate + Hydrofluoric acid (R08121, EC 3.1.1.45). Catalysed by carboxymethylenebutenolidase: FH5T_14485.
1D-chiro-Inositol <=> 1-Keto-D-chiro-inositol. 1D-chiro-Inositol + NAD+ <=> 1-Keto-D-chiro-inositol + NADH + H+ (R09951, EC 1.1.1.369). Catalysed by myo-inositol 2-dehydrogenase / D-chiro-inositol 1-dehydrogenase: FH5T_09235.
Linamarin <=> Acetone cyanohydrin. Linamarin + H2O <=> Acetone cyanohydrin + beta-D-Glucose (R10040, EC 3.2.1.21). Catalysed by beta-glucosidase: FH5T_00890, FH5T_00900, FH5T_02290, FH5T_02305, FH5T_02360, FH5T_03590, FH5T_06650, FH5T_15630, FH5T_15650, FH5T_15670, FH5T_15675, FH5T_19670.
(S)-2-Aminobutanoate <=> 2-Oxobutanoate. (S)-2-Aminobutanoate + 2-Oxoglutarate <=> 2-Oxobutanoate + L-Glutamate (R10991, EC 2.6.1.42). Catalysed by branched-chain amino acid aminotransferase: FH5T_07995, FH5T_22000.
(R)-Lipoate <=> Enzyme N6-(lipoyl)lysine. ATP + (R)-Lipoate + [Lipoyl-carrier protein]-L-lysine <=> Protein N6-(lipoyl)lysine + AMP + Diphosphate (R11143, EC 6.3.1.20). Catalysed by lipoate---protein ligase: FH5T_10280.
H. pylori KDO2-lipid IVA <=> Stearoyl-KDO2-lipid IVA. Octadecanoyl-[acyl-carrier protein] + H. pylori KDO2-lipid IVA <=> Stearoyl-KDO2-lipid IVA + Acyl-carrier protein (R12193, EC 2.3.1.-). Catalysed by Kdo2-lipid IVA lauroyltransferase/acyltransferase: FH5T_09900, FH5T_09905.
(R)-Lipoate <=> Lipoylprotein. ATP + (R)-Lipoate + Glycine cleavage system H <=> Lipoylprotein + AMP + Diphosphate (R12433, EC 6.3.1.20). Catalysed by lipoate---protein ligase: FH5T_10280.
Dihydrolipoate <=> Dihydrolipoyl-AMP. ATP + Dihydrolipoate <=> Dihydrolipoyl-AMP + Diphosphate (R12434). Catalysed by lipoate---protein ligase: FH5T_10280.
Daidzin <=> Daidzein. Daidzin + H2O <=> Daidzein + beta-D-Glucose (R13051, EC 3.2.1.21). Catalysed by beta-glucosidase: FH5T_00890, FH5T_00900, FH5T_02290, FH5T_02305, FH5T_02360, FH5T_03590, FH5T_06650, FH5T_15630, FH5T_15650, FH5T_15670, FH5T_15675, FH5T_19670.
Acyl-[acyl-carrier protein] + Malonyl-[acyl-carrier protein] <=> 3-Oxoacyl-[acyl-carrier protein] + CO2 + Acyl-carrier protein (R02768, EC 2.3.1.179). Catalysed by 3-oxoacyl-[acyl-carrier-protein] synthase II: FH5T_05515, FH5T_14880.

## Other genes on the map
FH5T_09750: cytochrome c oxidase cbb3-type subunit III [K00406]
FH5T_08925: F-type H+-transporting ATPase subunit a [K02108]
FH5T_08915: F-type H+-transporting ATPase subunit b [K02109]
FH5T_08920: F-type H+-transporting ATPase subunit c [K02110]
FH5T_08905: ATP F0F1 synthase subunit alpha [K02111; EC 7.1.2.2, 7.2.2.1]
FH5T_06910: ATP synthase subunit beta [K02112; EC 7.1.2.2, 7.2.2.1]
FH5T_08910: F-type H+-transporting ATPase subunit delta [K02113]
FH5T_06905: F-type H+-transporting ATPase subunit epsilon [K02114]
FH5T_08900: F-type H+-transporting ATPase subunit gamma [K02115]
FH5T_02445: ATP synthase subunit A [K02117; EC 7.1.2.2, 7.2.2.1]
FH5T_16430: ATP synthase subunit A [K02117; EC 7.1.2.2, 7.2.2.1]
FH5T_16425: ATP synthase subunit B [K02118]
FH5T_02475: ATP synthase subunit K [K02124]
FH5T_09790: cytochrome C oxidase subunit I [K02274; EC 7.1.1.9]
FH5T_09805: cytochrome C oxidase subunit II [K02275; EC 7.1.1.9]
FH5T_09795: cytochrome C oxidase subunit III [K02276; EC 7.1.1.9]
FH5T_09800: cytochrome C oxidase [K02277; EC 7.1.1.9]
FH5T_07175: glucosamine-6-phosphate isomerase [K02564; EC 3.5.99.6]
nagB (FH5T_07180): glucosamine-6-phosphate deaminase [K02564; EC 3.5.99.6]
FH5T_15765: galactosamine-6-phosphate isomerase [K02564; EC 3.5.99.6]
FH5T_11885: peptidoglycan glycosyltransferase [K03587; EC 3.4.16.4]
FH5T_07310: penicillin-binding protein [K05366; EC 2.4.99.28, 3.4.16.4]
FH5T_18985: peptidoglycan glycosyltransferase [K05366; EC 2.4.99.28, 3.4.16.4]
FH5T_11560: penicillin-binding protein [K05515; EC 3.4.16.4]
FH5T_11135: quinol oxidase [K05908; EC 1.8.5.2]
FH5T_17440: hypothetical protein [K07259; EC 3.4.16.4, 3.4.21.-]
FH5T_09760: bifunctional cbb3-type cytochrome c oxidase subunit I/II [K15862; EC 7.1.1.9]

## Modules complete in this genome
Lysine biosynthesis, DAP aminotransferase pathway, aspartate => lysine (M00527)
Valine/isoleucine biosynthesis, pyruvate => valine / 2-oxobutanoate => isoleucine (M00019)
Cysteine biosynthesis, serine => cysteine (M00021)
Tryptophan biosynthesis, chorismate => tryptophan (M00023)
Tetrahydrofolate biosynthesis, GTP => THF (M00126)
C10-C20 isoprenoid biosynthesis, bacteria (M00364)
Histidine biosynthesis, PRPP => histidine (M00026)
Adenine ribonucleotide biosynthesis, IMP => ADP,ATP (M00049)
Guanine ribonucleotide biosynthesis, IMP => GDP,GTP (M00050)
De novo pyrimidine biosynthesis, glutamine (+ PRPP) => UMP (M00051)
Pyrimidine ribonucleotide biosynthesis, UMP => UDP/UTP,CDP/CTP (M00052)
Deoxyribonucleotide biosynthesis, ADP/GDP/CDP/UDP => dATP/dGTP/dCTP/dUTP (M00053)
beta-Oxidation, acyl-CoA synthesis (M00086)
CMP-KDO biosynthesis, ribulose-5P => CMP-KDO (M00063)
Histidine degradation, histidine => N-formiminoglutamate => glutamate (M00045)
Citrate cycle, first carbon oxidation, oxaloacetate => 2-oxoglutarate (M00010)
Citrate cycle, second carbon oxidation, 2-oxoglutarate => oxaloacetate (M00011)
Glycolysis, core module involving three-carbon compounds (M00002)
Pentose phosphate pathway (Pentose phosphate cycle) (M00004)
PRPP biosynthesis, ribose-5P => PRPP (M00005)
Pentose phosphate pathway, oxidative phase, glucose-6P => ribulose-5P (M00006)
Glycolysis (Embden-Meyerhof pathway), glucose => pyruvate (M00001)
NAD biosynthesis, aspartate => quinolinate => NAD (M00115)
Pentose phosphate pathway, non-oxidative phase, fructose-6P => ribose-5P (M00007)
Citrate cycle (TCA cycle, Krebs cycle) (M00009)
Proline biosynthesis, glutamate => proline (M00015)
Heme biosynthesis, plants and bacteria, glutamate => heme (M00121)
Cobalamin biosynthesis, cobyrinate a,c-diamide => cobalamin (M00122)
C5 isoprenoid biosynthesis, non-mevalonate pathway (M00096)
Lycopene biosynthesis, geranylgeranyl-PP => lycopene (M00097)
Assimilatory sulfate reduction, sulfate => H2S (M00176)
Isoleucine biosynthesis, pyruvate => 2-oxobutanoate (M00535)
Cytochrome c oxidase, prokaryotes (M00155)
Glycine cleavage system (M00621)
Galactose degradation, Leloir pathway, galactose => alpha-D-glucose-1P (M00632)
UDP-Gal biosynthesis, Gal => UDP-Gal (M00554)
Isoleucine biosynthesis, threonine => 2-oxobutanoate => isoleucine (M00570)
Galacturonate degradation, bacteria, galacturonate => pyruvate + glyceraldehyde-3P (M00631)
F-type ATPase, prokaryotes and chloroplasts (M00157)
Phosphate acetyltransferase-acetate kinase pathway, acetyl-CoA => acetate (M00579)
Leucine biosynthesis, 2-oxoisovalerate => 2-oxoisocaproate (M00432)
Fatty acid biosynthesis, elongation (M00083)
CAM (Crassulacean acid metabolism), dark (M00168)
Pyruvate oxidation, pyruvate => acetyl-CoA (M00307)
Phosphatidylethanolamine (PE) biosynthesis, PA => PS => PE (M00093)
CAM (Crassulacean acid metabolism), light (M00169)
Arginine biosynthesis, ornithine => arginine (M00844)
dTDP-L-Rha biosynthesis, Glc-1P => dTDP-L-Rha (M00793)
Lipoic acid biosynthesis, plants and bacteria, octanoyl-ACP => dihydrolipoyl-E2/H (M00881)
Molybdenum cofactor biosynthesis, GTP => molybdenum cofactor (M00880)
UDP-L-FucNAc biosynthesis, UDP-GlcNAc => UDP-L-FucNAc (M00923)
Proline degradation, proline => glutamate (M00970)
Proline metabolism (M00972)
UDP-GlcA/GalA biosynthesis, UDP-Glc => UDP-GlcA => UDP-GalA (M00999)
UDP-ManNAc3NAcA biosynthesis, UDP-GlcNAc => UDP-ManNAc3NAcA (M01035)
GDP-Man biosynthesis, Man => GDP-Man (M01015)
GDP-Man biosynthesis, Fru-6P => GDP-Man (M01000)

## Related pathways
Glycolysis / Gluconeogenesis; Citrate cycle (TCA cycle); Pentose phosphate pathway; Pentose and glucuronate interconversions; Fructose and mannose metabolism; Galactose metabolism; Ascorbate and aldarate metabolism; Fatty acid biosynthesis; Ubiquinone and other terpenoid-quinone biosynthesis; Oxidative phosphorylation; Arginine biosynthesis; Purine metabolism; Pyrimidine metabolism; Alanine, aspartate and glutamate metabolism; Glycine, serine and threonine metabolism; Monobactam biosynthesis; Cysteine and methionine metabolism; Valine, leucine and isoleucine degradation; Valine, leucine and isoleucine biosynthesis; Lysine biosynthesis; Lysine degradation; Arginine and proline metabolism; Carbapenem biosynthesis; Histidine metabolism; Tyrosine metabolism; Phenylalanine metabolism; Chlorocyclohexane and chlorobenzene degradation; Benzoate degradation; Fluorobenzoate degradation; Tryptophan metabolism; Phenylalanine, tyrosine and tryptophan biosynthesis; Novobiocin biosynthesis; beta-Alanine metabolism; Taurine and hypotaurine metabolism; Selenocompound metabolism; Cyanoamino acid metabolism; D-Amino acid metabolism; Glutathione metabolism; Starch and sucrose metabolism; Other glycan degradation; Amino sugar and nucleotide sugar metabolism; Streptomycin biosynthesis; Polyketide sugar unit biosynthesis; Neomycin, kanamycin and gentamicin biosynthesis; Acarbose and validamycin biosynthesis; Lipopolysaccharide biosynthesis; O-Antigen nucleotide sugar biosynthesis; O-Antigen repeat unit biosynthesis; Exopolysaccharide biosynthesis; Peptidoglycan biosynthesis; Teichoic acid biosynthesis; Glycerolipid metabolism; Inositol phosphate metabolism; Glycerophospholipid metabolism; Ether lipid metabolism; alpha-Linolenic acid metabolism; Sphingolipid metabolism; Pyruvate metabolism; Toluene degradation; Glyoxylate and dicarboxylate metabolism; Propanoate metabolism; Butanoate metabolism; C5-Branched dibasic acid metabolism; One carbon pool by folate; Methane metabolism; Carbon fixation by Calvin cycle; Other carbon fixation pathways; Thiamine metabolism; Riboflavin metabolism; Vitamin B6 metabolism; Nicotinate and nicotinamide metabolism; Pantothenate and CoA biosynthesis; Biotin metabolism; Lipoic acid metabolism; Folate biosynthesis; Porphyrin metabolism; Terpenoid backbone biosynthesis; Carotenoid biosynthesis; Nitrogen metabolism; Sulfur metabolism; Degradation of flavonoids; Biosynthesis of various plant secondary metabolites
